Organism: Homo sapiens
Category: Metabolite Pathway / Metabolic

Summary:
A triglyceride (TG, triacylglycerol, TAG, or triacylglyceride) is an ester derived from glycerol and three fatty acids. Triglycerides are the main constituents of body fat in humans and other animals, as well as vegetable fat. They are also present in the blood to enable the bidirectional transference of adipose fat and blood glucose from the liver, and are a major component of human skin oils. (Wikipedia) De novo biosynthesis of triglycerides is also known as the phosphatidic acid pathway, and it is mainly associated with the liver and adipose tissue. All membrane-localized enzymes are coloured dark green in the image. First, dihydroxyacetone phosphate (or glycerone phosphate) from glycolysis is used by the cytosolic enzyme glycerol-3-phosphate dehydrogenase [NAD(+)] to synthesize sn-glycerol 3-phosphate. Second, the mitochondrial outer membrane enzyme glycerol-3-phosphate acyltransferase esterifies an acyl-group to the sn-1 position of sn-glycerol 3-phosphate to form 1-acyl-sn-glycerol 3-phosphate (lysophosphatidic acid or LPA). The next three steps are localized to the endoplasmic reticulum membrane. The enzyme 1-acyl-sn-glycerol-3-phosphate acyltransferase converts LPA into phosphatidic acid (1,2-diacyl-sn-glycerol 3-phosphate) by esterifying an acyl-group to the sn-2 position of the glycerol backbone. Next, magnesium-dependent phosphatidate phosphatase catalyzes the conversion of phosphatidic acid into diacylglycerol. Last, the enzyme diacylglycerol O-acyltransferase synthesizes triacylglycerol from diacylglycerol and a fatty acyl-CoA.

Steps:
1. NADH + Dihydroxyacetone phosphate + Hydrogen Ion => NAD + Glycerol 3-phosphate; catalysed by Glycerol-3-phosphate dehydrogenase [NAD(+)], cytoplasmic (GPD1)
2. Linoleoyl-CoA + Glycerol 3-phosphate => Coenzyme A + LPA(18:2(9Z,12Z)/0:0); catalysed by Glycerol-3-phosphate acyltransferase 1, mitochondrial (GPAM)
3. Stearoyl-CoA + LPA(18:2(9Z,12Z)/0:0) => Coenzyme A + PA(18:2(9Z,12Z)/18:0); catalysed by 1-acyl-sn-glycerol-3-phosphate acyltransferase alpha (AGPAT1)
4. Water + PA(18:2(9Z,12Z)/18:0) => DG(18:2(9Z,12Z)/18:0/0:0) + Phosphate; catalysed by Phosphatidate phosphatase LPIN1 (LPIN1)
5. DG(18:2(9Z,12Z)/18:0/0:0) + Docosadienoyl-CoA => Coenzyme A + TG(18:2(9Z,12Z)/18:0/22:2(13Z,16Z)); catalysed by Diacylglycerol O-acyltransferase 1 (DGAT1)

Linked pathways:
Glycolysis via Dihydroxyacetone phosphate

Proteins:
Glycerol-3-phosphate acyltransferase 1, mitochondrial (GPAM, Q9HCL2); Glycerol-3-phosphate dehydrogenase [NAD(+)], cytoplasmic (GPD1, P21695); 1-acyl-sn-glycerol-3-phosphate acyltransferase alpha (AGPAT1, Q99943); Diacylglycerol O-acyltransferase 1 (DGAT1, O75907); Phosphatidate phosphatase LPIN1 (LPIN1, Q14693)

Metabolites:
Coenzyme A; DG(18:2(9Z,12Z)/18:0/0:0); Dihydroxyacetone phosphate; Docosadienoyl-CoA; Glycerol 3-phosphate; Hydrogen Ion; LPA(18:2(9Z,12Z)/0:0); Linoleoyl-CoA; NAD; NADH; PA(18:2(9Z,12Z)/18:0); Phosphate; Stearoyl-CoA; TG(18:2(9Z,12Z)/18:0/22:2(13Z,16Z)); Water

References:
PMID 18238778, PMID 21873652, PMID 16214399, PMID 8944226, PMID 24549054, PMID 7772607, PMID 14702039, PMID 17974005

Pathway: De Novo Triacylglycerol Biosynthesis TG(18:2(9Z,12Z)/18:0/22:2(13Z,16Z)) (SMP0024160, PW025035)